1682.258 (emmamglass/ProbioticsAndWomensHealth): Streptomycin biosynthesis
Organism: Bifidobacterium longum subsp. infantis
4 reactions and 16 genes.
The model file names no subsystems; reactions are grouped by the subsystem or pathway that their identifiers have in BiGG, VMH, KEGG or MetaCyc, so a group may be only a fragment of its pathway.
Gene identifiers with a prefix, such as bln:Blon_0644, appear to be sequence matches in KEGG and can belong to other species.

1. Hexokinase (rxn34232_c), EC 2.7.1.1, 2.7.1.2
   D-Glucose + ATP ⇌ D-glucose-6-phosphate + ADP + H+  (cytosol)
   Genes: bln:Blon_0644 or abas:ACPOL_4896 or mtim:DIR46_18455 or bsca:BBSC_1786 or atm:ANT_08960 or bagr:BA6348_24745 or bln:Blon_0565 or jas:FJQ89_01375 or ssb:SSUBM407_0511 or cwo:Cwoe_5641 or blon:BLIJ_2472 or cthm:CFE_0535

2. Dtdp-Glucose 4,6-Dehydratase (rxn33182_c), EC 4.2.1.46
   dTDPglucose → dTDP-4-oxo-6-deoxy-D-glucose + H2O  (cytosol)
   Genes: blon:BLIJ_2461

3. Myo-Inositol-1(Or 4)-Monophosphatase (rxn28001_c), EC 3.1.3.25
   Inositol 3-phosphate + H2O → Phosphate + L-Inositol  (cytosol)
   Genes: bln:Blon_2126

4. myo-Inositol:NAD+ 2-oxidoreductase (rxn00879_c), EC 1.1.1.18
   L-Inositol + NAD ⇌ 2-Inosose + NADH + H+  (cytosol)
   Genes: lpl:lp_3608 or lgn:ABM34_10255

Genes: bln:Blon_0644, abas:ACPOL_4896, mtim:DIR46_18455, bsca:BBSC_1786, atm:ANT_08960, bagr:BA6348_24745, bln:Blon_0565, jas:FJQ89_01375, ssb:SSUBM407_0511, cwo:Cwoe_5641, blon:BLIJ_2472, cthm:CFE_0535, lpl:lp_3608, lgn:ABM34_10255, blon:BLIJ_2461, bln:Blon_2126